Phenylalanine, tyrosine and tryptophan biosynthesis in an organism or community that the file does not name
Subsystem of Balneolota (hariszaf/metabolic_toy_model), a genome-scale metabolic model of an organism or community that the file does not name. It holds 19 reactions and 17 genes.
The model file names no subsystems; reactions are grouped by the subsystem or pathway that their identifiers have in BiGG, VMH, KEGG or MetaCyc, so a group may be only a fragment of its pathway.

1. ATP:shikimate 3-phosphotransferase, EC 2.7.1.71
   ATP + Shikimate → ADP + H+ + 3-phosphoshikimate  (cytosol)
   Genes: ENSB:Pf5yyjXWs31scda

2. Phosphoenolpyruvate:3-phosphoshikimate 5-O-(1-carboxyvinyl)-transferase, EC 2.5.1.19
   Phosphoenolpyruvate + 3-phosphoshikimate ⇌ Phosphate + 5-O--1-Carboxyvinyl-3-phosphoshikimate  (cytosol)
   Genes: ENSB:GL_vVe1inTScBSs or ENSB:asc9QISeu2pDrud

3. 5-O-(1-Carboxyvinyl)-3-phosphoshikimate phosphate-lyase (chorismate-forming), EC 4.2.3.5
   5-O--1-Carboxyvinyl-3-phosphoshikimate → Phosphate + Chorismate  (cytosol)
   Genes: ENSB:tppiMPjXlXw8gcA

4. Chorismate pyruvate-lyase (amino-accepting), EC 4.1.3.27
   L-Glutamine + Chorismate → Pyruvate + L-Glutamate + H+ + Anthranilate  (cytosol)
   Genes: ENSB:-q_6FMl00c_Fryl and ENSB:4oXXcG2Ai576zU2

5. N-(5-Phospho-D-ribosyl)anthranilate:pyrophosphate phosphoribosyl-transferase, EC 2.4.2.18
   Anthranilate + PRPP → PPi + H+ + N-5-phosphoribosyl-anthranilate  (cytosol)
   Genes: ENSB:JZnZDO1HPSNGEhz

6. N-(5-Phospho-beta-D-ribosyl)anthranilate ketol-isomerase, EC 5.3.1.24
   N-5-phosphoribosyl-anthranilate ⇌ 1-(2-carboxyphenylamino)-1-deoxyribulose 5-phosphate  (cytosol)
   Genes: ENSB:FdCJbSgtbeY3739

7. 1-(2-Carboxyphenylamino)-1-deoxy-D-ribulose-5-phosphate carboxy-lyase(cyclizing), EC 4.1.1.48
   H+ + 1-(2-carboxyphenylamino)-1-deoxyribulose 5-phosphate → H2O + CO2 + Indoleglycerol phosphate  (cytosol)
   Genes: ENSB:BsSZWrVvYAZ8TcJ

8. (1S,2R)-1-C-(indol-3-yl)glycerol 3-phosphate D-glyceraldehyde-3-phosphate-lyase, EC 4.1.2.8, 4.2.1.20
   Indoleglycerol phosphate ⇌ Glyceraldehyde3-phosphate + indol  (cytosol)
   Genes: ENSB:jrNutA4-yXC8Pnk and ENSB:Q-1ntoXXnahWSSu

9. L-serine hydro-lyase (adding indole; L-tryptophan-forming), EC 4.2.1.122, 4.2.1.20
   L-Serine + indol → H2O + L-Tryptophan  (cytosol)
   Genes: ENSB:jrNutA4-yXC8Pnk and ENSB:Q-1ntoXXnahWSSu

10. Chorismate pyruvatemutase, EC 5.4.99.5
   Chorismate → Prephenate  (cytosol)
   Genes: ENSB:TgY39KjPPqbYjFp or ENSB:asc9QISeu2pDrud or ENSB:TgY39KjPPqbYjFp

11. Prephenate:NAD+ oxidoreductase(decarboxylating), EC 1.3.1.12
   NAD + Prephenate → NADH + CO2 + p-hydroxyphenylpyruvate  (cytosol)
   Genes: ENSB:asc9QISeu2pDrud or ENSB:GL_vVe1inTScBSs

12. Prephenate:NADP+ oxidoreductase(decarboxylating), EC 1.3.1.13
   NADP + Prephenate → NADPH + CO2 + p-hydroxyphenylpyruvate  (cytosol)
   Genes: ENSB:asc9QISeu2pDrud

13. prephenate hydro-lyase (decarboxylating; phenylpyruvate-forming), EC 4.2.1.51, 4.2.1.91
   H+ + Prephenate → H2O + CO2 + Phenylpyruvate  (cytosol)
   Genes: ENSB:TgY39KjPPqbYjFp or ENSB:asc9QISeu2pDrud or ENSB:TgY39KjPPqbYjFp

14. chorismate pyruvate-lyase (amino-accepting; anthranilate-forming), EC 4.1.3.27
   NH3 + Chorismate → H2O + Pyruvate + H+ + Anthranilate  (cytosol)
   Genes: ENSB:-q_6FMl00c_Fryl and ENSB:4oXXcG2Ai576zU2

15. Shikimate:NADP+ 3-oxidoreductase, EC 1.1.1.25, 1.1.1.282
   NADP + Shikimate ⇌ NADPH + H+ + 3-Dehydroshikimate  (cytosol)
   Genes: ENSB:5wT1rgojcRFkLyl

16. Phosphoenolpyruvate:D-erythrose-4-phosphate C-(1-carboxyvinyl)transferase (phosphate hydrolysing, 2-carboxy-2-oxoethyl-forming), EC 2.5.1.54, 4.1.2.15
   H2O + Phosphoenolpyruvate + D-Erythrose4-phosphate → Phosphate + DAHP  (cytosol)
   Genes: ENSB:vvlqQc78jrAAA8i

17. 2-Dehydro-3-deoxy-D-arabino-heptonate 7-phosphate phosphate-lyase (cyclyzing), EC 4.2.3.4
   DAHP → Phosphate + 5-Dehydroquinate  (cytosol)
   Genes: ENSB:E70orddl5uFE1wY or ENSB:Zt1wXqS6DUM36mR

18. 3-Dehydroquinate hydro-lyase, EC 4.2.1.10
   5-Dehydroquinate → H2O + 3-Dehydroshikimate  (cytosol)
   Genes: ENSB:BTCIzmcGsCtAXxd

19. L-arogenate:NAD+ oxidoreductase, EC 1.3.1.43, 1.3.1.79
   NAD + Pretyrosine → NADH + CO2 + L-Tyrosine  (cytosol)
   Genes: ENSB:asc9QISeu2pDrud